AGORA2 Escherichia coli PA35: Tyrosine metabolism
Organism: Escherichia coli PA35
5 reactions and 6 genes.

reaction | equation | compartment | EC | gene rule | PMID
L_AROND: Arogenate dehydrogenase (NAD+) | L-Arogenate + NAD+ ⇌ CO2 + NADH + L-tyrosine | cytosol | 1.3.1.43 | 1051352.3.3635_10_23.peg | -
2IMZS: 2-iminoacetate synthase | S-Adenosyl-L-methionine + NADPH + L-tyrosine ⇌ 5-Deoxyadenosine + H+ + Iminoglycine + L-methionine + NADP+ + p-Cresol | cytosol | - | 1051352.3.5138.peg | -
TYRTA: Tyrosine Transaminase | 2-Oxoglutarate + L-tyrosine ⇌ 3-(4-hydroxyphenyl)pyruvate + L-glutamate | cytosol | 2.6.1.1, 2.6.1.5, 2.6.1.57, 2.6.1.9 | 1051352.3.1480_21.peg or 1051352.3.2932_20.peg or 1051352.3.5231_16.peg | -
PPND: prephenate dehydrogenase | NAD+ + Prephenate → 3-(4-hydroxyphenyl)pyruvate + CO2 + NADH | cytosol | 1.3.1.12 | 1051352.3.3635_10_23.peg | -
PPND2: PrephenateNADP+ oxidoreductase(decarboxylating) | NADP+ + Prephenate → 3-(4-hydroxyphenyl)pyruvate + CO2 + NADPH | cytosol | 1.3.1.13 | BC24_RS08135 | -